Pyruvate metabolism in Salmonella enterica subsp enterica serovar Thompson str 2010K 1863
Subsystem of AGORA2 Salmonella enterica subsp enterica serovar Thompson str 2010K 1863, a genome-scale metabolic model of Salmonella enterica subsp enterica serovar Thompson str 2010K 1863, version 2.01. It holds 24 reactions and 33 genes.

1. aldehyde dehydrogenase (aminoacetaldehyde, nad[c]) (AACGLYDH), EC 1.2.1.3
   Aminoacetaldehyde + Water + Nicotinamide adenine dinucleotide <=> Glycine + 2 proton + Nicotinamide adenine dinucleotide - reduced  (cytosol)
   Genes: C764_RS0104325
   MetaNetX MNXR27865

2. 2-Oxogluterate synthase (AKGS), EC 1.2.4.2, 1.8.1.4, 2.3.1.61
   Carbon dioxide + Nicotinamide adenine dinucleotide - reduced + Succinyl-CoA => 2-Oxoglutarate + Coenzyme A + Nicotinamide adenine dinucleotide  (cytosol)
   Genes: C764_RS0106615 or C764_RS0106610
   MetaNetX MNXR595

3. alcohol dehydrogenase (glycerol) (ALCD19), EC 1.1.1.1
   D-Glyceraldehyde + proton + Nicotinamide adenine dinucleotide - reduced <=> Glycerol + Nicotinamide adenine dinucleotide  (cytosol)
   Genes: C764_RS0111000 or C764_RS0109465 or C764_RS0113665
   MetaNetX MNXR68334

4. Lactaldehyde Dehydrogenase (LCADi), EC 1.2.1.22
   Water + (S)-lactaldehyde + Nicotinamide adenine dinucleotide => 2 proton + L-lactate + Nicotinamide adenine dinucleotide - reduced  (cytosol)
   Genes: C764_RS0118870 or C764_RS0122370
   Rhea 14280; KEGG R01446; MetaNetX MNXR101018

5. L-Lactate dehydrogenase, irreversible (L_LACD)
   2 Ferricytochrome c + L-lactate => 2 Ferrocytochrome C + 2 proton + Pyruvate  (cytosol)
   Genes: C764_RS0120665

6. D-Lactate Dehydrogenase (LDH_D), EC 1.1.1.28
   D-lactate + Nicotinamide adenine dinucleotide <=> proton + Nicotinamide adenine dinucleotide - reduced + Pyruvate  (cytosol)
   Genes: C764_RS0107290 or C764_RS0114815
   Rhea 16372; KEGG R00704; MetaNetX MNXR101037

7. pyruvate formate lyase (PFL), EC 2.3.1.54
   Coenzyme A + Pyruvate => Acetyl-CoA + Formate  (cytosol)
   Genes: (C764_RS0119650 or C764_RS0107935 or C764_RS0103200 or C764_RS0111080) or (C764_RS0119645 or C764_RS0111075 or C764_RS0107920)
   MetaNetX MNXR4175

8. acetaldehyde dehydrogenase (acetylating) (ACALD), EC 1.2.1.10
   Acetaldehyde + Coenzyme A + Nicotinamide adenine dinucleotide <=> Acetyl-CoA + proton + Nicotinamide adenine dinucleotide - reduced  (cytosol)
   Genes: C764_RS0105290 or C764_RS0109465
   MetaNetX MNXR353

9. Acetyl-CoA:carbon-dioxide ligase (ADP-forming) (ACCOACL), EC 6.4.1.2
   Acetyl-CoA + Carboxybiotin-carboxyl-carrier protein => Holocarboxylase (biotin covalent bound to Lys residue of apoC) + Malonyl-CoA  (cytosol)
   Genes: C764_RS0116045 and C764_RS0117755
   MetaNetX MNXR48676

10. Pyruvate-flavodoxin oxidoreductase (EC 1.2.7.-) (POR4), EC 1.2.7.1
   Acetyl-CoA + Carbon dioxide + Reduced ferredoxin <=> Coenzyme A + Oxidized ferredoxin + proton + Pyruvate  (cytosol)
   Genes: C764_RS0107310
   MetaNetX MNXR84837

11. pyruvate oxidase (POX), EC 1.2.2.2
   Water + Pyruvate + Ubiquinone-8 => Acetate + Carbon dioxide + Ubiquinol-8  (cytosol)
   Genes: C764_RS0111525
   MetaNetX MNXR55841

12. acetate kinase (ACKr), EC 2.7.2.1
   Acetate + ATP <=> Acetyl phosphate + ADP  (cytosol)
   Genes: C764_RS0117910 or C764_RS0103195
   MetaNetX MNXR390

13. acylphosphatase (2) (ACYP_2), EC 3.6.1.7
   Acetyl phosphate + Water => Acetate + proton + hydrogenphosphate  (cytosol)
   Genes: C764_RS0112615
   MetaNetX MNXR461

14. phosphotransacetylase (PTAr), EC 2.3.1.8
   Acetyl-CoA + hydrogenphosphate <=> Acetyl phosphate + Coenzyme A  (cytosol)
   Genes: C764_RS0117905
   MetaNetX MNXR4502

15. pyruvate decarboxylase (PYRDC), EC 4.1.1.1
   proton + Pyruvate => Acetaldehyde + Carbon dioxide  (cytosol)
   Genes: C764_RS0105585
   MetaNetX MNXR4550

16. L-Lactate dehydrogenase (ubiquinone) (L_LACD2), EC 1.1.2.3
   L-lactate + Ubiquinone-8 => Pyruvate + Ubiquinol-8  (cytosol)
   Genes: C764_RS0120665
   MetaNetX MNXR55668

17. L-Lactate dehydrogenase (menaquinone) (L_LACD3), EC 1.1.2.3
   L-lactate + Menaquinone 8 => Menaquinol 8 + Pyruvate  (cytosol)
   Genes: C764_RS0120665
   MetaNetX MNXR69304

18. Malic Enzyme (NADP) (ME2), EC 1.1.1.40
   L-malate + Nicotinamide adenine dinucleotide phosphate => Carbon dioxide + Nicotinamide adenine dinucleotide phosphate - reduced + Pyruvate  (cytosol)
   Genes: C764_RS0105250
   Rhea 18256; KEGG R00216; MetaNetX MNXR101443

19. Methylglyoxal Synthase (MGSA), EC 4.2.3.3
   Dihydroxyacetone phosphate => methylglyoxal + hydrogenphosphate  (cytosol)
   Genes: C764_RS0112580
   Rhea 17940; KEGG R01016; MetaNetX MNXR101551

20. Lactoylglutathione Lyase (LGTHL), EC 4.4.1.5
   Reduced glutathione + methylglyoxal => (R)-S-lactoylglutathionate(1-)  (cytosol)
   Genes: C764_RS0117205
   Rhea 19072; KEGG R02530; MetaNetX MNXR100355

21. Hydroxyacylglutathione Hydrolase (GLYOX), EC 3.1.2.6
   Water + (R)-S-lactoylglutathionate(1-) => Reduced glutathione + proton + D-lactate  (cytosol)
   Genes: C764_RS0122300
   Rhea 25248; KEGG R01736; MetaNetX MNXR100353

22. D-Lactate dehydrogenase irreversible (D_LACD), EC 1.1.2.4, 1.1.2.5
   2 Ferricytochrome c + D-lactate => 2 Ferrocytochrome C + 2 proton + Pyruvate  (cytosol)
   Genes: C764_RS0114815 or C764_RS0107290
   MetaNetX MNXR68632

23. D-lactate dehydrogenase (LDH_D2), EC 1.1.2.4
   D-lactate + Ubiquinone-8 => Pyruvate + Ubiquinol-8  (cytosol)
   Genes: C764_RS0107290 or C764_RS0114815
   MetaNetX MNXR69308

24. phosphoenolpyruvate carboxylase, reversible (PPCr), EC 4.1.1.31
   proton + Oxaloacetate + hydrogenphosphate <=> Carbon dioxide + Water + Phosphoenolpyruvate  (cytosol)
   Genes: C764_RS0119625
   MetaNetX MNXR4381

Genes: C764_RS0104325, C764_RS0105290, C764_RS0109465, C764_RS0116045, C764_RS0117755, C764_RS0117910, C764_RS0103195, C764_RS0112615, C764_RS0106615, C764_RS0106610, C764_RS0111000, C764_RS0113665, C764_RS0114815, C764_RS0107290, C764_RS0122300, C764_RS0118870, C764_RS0122370, C764_RS0117205, C764_RS0120665, C764_RS0105250, C764_RS0112580, C764_RS0119650, C764_RS0107935, C764_RS0103200, C764_RS0111080, C764_RS0119645, C764_RS0111075, C764_RS0107920, C764_RS0107310, C764_RS0111525, C764_RS0119625, C764_RS0117905, C764_RS0105585